One subsystem of bin22.mdl (vicru93/Community-scale-metabolic-modelling-in-AD), a genome-scale metabolic model of an organism or community that the file does not name: 18 reactions and 8 genes.
The model file names no subsystems; reactions are grouped by the subsystem or pathway that their identifiers have in BiGG, VMH, KEGG or MetaCyc, so a group may be only a fragment of its pathway.

reaction | equation | compartment | EC | gene rule | PMID
Uroporphyrinogen I carboxy-lyase | 4 H+ + UroporphyrinogenI → 4 CO2 + CoproporphyrinogenI | cytosol | 4.1.1.37 | bin22.fa_assembly.RAST.CDS.1532 and bin22.fa_assembly.RAST.CDS.1532_mRNA | -
cobalt-precorrin 5A acylhydrolase | H2O + Cobalt-precorrin 5 ⇌ Acetaldehyde + Cobalt-precorrin 5B | cytosol | 3.7.1.12 | bin22.fa_assembly.RAST.CDS.1150_mRNA and bin22.fa_assembly.RAST.CDS.1150 | -
Fe(II):oxygen oxidoreductase | O2 + 4 H+ + 4 Fe2+ → 2 H2O + 4 fe3 | cytosol | 1.16.3.1 | bin22.fa_assembly.RAST.CDS.1023 and bin22.fa_assembly.RAST.CDS.1023_mRNA | -
Nicotinate-nucleotide:dimethylbenzimidazole phospho-D-ribosyltransferase | Nicotinate ribonucleotide + Dimethylbenzimidazole ⇌ H+ + Niacin + alpha-Ribazole 5'-phosphate | cytosol | 2.4.2.21 | bin22.fa_assembly.RAST.CDS.1136_mRNA and bin22.fa_assembly.RAST.CDS.1136 | -
alpha-ribazole 5-phosphate phosphatase | H2O + alpha-Ribazole 5'-phosphate → alpha-Ribazole + Phosphate | cytosol | 3.1.3.73 | - | -
Adenosylcobalamin 5'-phosphate synthase | alpha-Ribazole + Adenosylcobinamide-GDP → H+ + GMP + Calomide | cytosol | 2.7.8.26 | - | -
5-aminolevulinate hydro-lyase (adding 5-aminolevulinate and cyclizing; porphobilinogen-forming) | 2 5-Aminolevulinate → 2 H2O + H+ + Porphobilinogen | cytosol | 4.2.1.24 | - | -
porphobilinogen:(4-[2-carboxyethyl]-3-[carboxymethyl]pyrrol-2-yl)methyltransferase (hydrolysing) | 4 Porphobilinogen + H2O → Hydroxymethylbilane + 4 NH3 | cytosol | 4.3.1.8, 2.5.1.61 | - | -
Hydroxymethylbilane hydro-lyase(cyclizing) | Hydroxymethylbilane → H2O + UroporphyrinogenIII | cytosol | 4.2.1.75 | - | -
Uroporphyrinogen-III carboxy-lyase | 4 H+ + UroporphyrinogenIII → 4 CO2 + CoproporphyrinogenIII | cytosol | 4.1.1.37 | bin22.fa_assembly.RAST.CDS.1532 and bin22.fa_assembly.RAST.CDS.1532_mRNA | -
coproporphyrinogen-III:S-adenosyl-L-methionine oxidoreductase(decarboxylating) | 2 S-Adenosyl-L-methionine + CoproporphyrinogenIII → 2 CO2 + 2 L-Methionine + ProtoporphyrinogenIX + 2 5'-Deoxyadenosine | cytosol | 1.3.99.22, 1.3.98.3 | - | -
S-Adenosyl-L-methionine:uroporphyrin-III C-methyltransferase | 2 S-Adenosyl-L-methionine + UroporphyrinogenIII → 2 S-Adenosyl-homocysteine + H+ + Precorrin 2 | cytosol | 2.1.1.107 | - | -
S-Adenosyl-L-methionine:uroporphyrin-III C-methyltransferase | Precorrin 2 + NAD → Sirohydrochlorin + NADH + 2 H+ | cytosol | 1.3.1.76 | - | -
S-Adenosyl-L-methionine:uroporphyrin-III C-methyltransferase | Sirohydrochlorin + Fe2+ → 2 H+ + Siroheme | cytosol | 4.99.1.4 | - | -
ATP:cobinamide Cobeta-adenosyltransferase | ATP + H+ + Cobinamide → Triphosphate + Adenosyl cobinamide | cytosol | 2.5.1.17 | - | -
Adenosyl cobinamide kinase | Adenosyl cobinamide + ATP → Adenosyl cobinamide phosphate + ADP + H+ | cytosol | 2.7.1.156 | - | -
Adenosyl cobinamide phosphate guanyltransferase | GTP + Adenosyl cobinamide phosphate → Adenosylcobinamide-GDP + PPi + H+ | cytosol | 2.7.7.62 | - | -
protoheme ferro-lyase (protoporphyrin-forming) | Protoporphyrin + Fe2+ → Heme + 2 H+ | cytosol | 4.99.1.1 | - | -

Subsystem: Porphyrin and chlorophyll metabolism